filtered-Reactions.tbl (DriesClose/Validation-PaRMMoSaHN): odd iso-branched-chain fatty acid biosynthesis
Organism: an organism or community that the file does not name
33 reactions and 6 genes.

1. L-Leucine:2-oxoglutarate aminotransferase, EC 2.6.1.42
   2-Oxoglutarate + L-Leucine ⇌ L-Glutamate + 4MOP  (cytosol)
   Genes: KMAKEL_03075
   KEGG R01090; MetaNetX MNXR96229

2. L-Valine:2-oxoglutarate aminotransferase, EC 2.6.1.42
   2-Oxoglutarate + L-Valine ⇌ L-Glutamate + 3-Methyl-2-oxobutanoate  (cytosol)
   Genes: KMAKEL_03075
   KEGG R01214; MetaNetX MNXR96230

3. L-Isoleucine:2-oxoglutarate aminotransferase, EC 2.6.1.42
   2-Oxoglutarate + L-Isoleucine ⇌ L-Glutamate + 3MOP  (cytosol)
   Genes: KMAKEL_03075
   KEGG R02199; MetaNetX MNXR96228

4. (S)-3-methyl-2-oxopentanoate:NAD+ 2-oxidoreductase (CoA-methylbutanoylating), EC 1.2.1.25
   NAD + CoA + 3MOP → CO2 + NADH + 2-Methylbutyryl-CoA  (cytosol)
   MetaNetX MNXR102174

5. 3-methyl-2-oxobutanoate:NAD+ oxidoreductase (CoA-mehtylpropanoylating), EC 1.2.1.25
   NAD + CoA + 3-Methyl-2-oxobutanoate → CO2 + NADH + Isobutyryl-CoA  (cytosol)
   KEGG R01210; MetaNetX MNXR102173

6. 4-methyl-2-oxopentanoate:NAD+ oxidoreductase (CoA-mehtylpropanoylating), EC 1.2.1.25
   NAD + CoA + 4MOP → CO2 + NADH + Isovaleryl-CoA  (cytosol)
   KEGG R01651; MetaNetX MNXR102172

7. Butyryl-[acyl-carrier protein]:malonyl-CoA C-acyltransferase(decarboxylating, oxoacyl- and enoyl-reducing), EC 2.3.1.86
   H+ + NADH + But-2-enoyl-[acyl-carrier protein] → NAD + Butyryl-ACP  (cytosol)
   Genes: KMAKEL_15470 or KMAKEL_19540
   KEGG R04429; MetaNetX MNXR108883

8. butyryl-[acyl-carrier protein]:malonyl-[acyl-carrier-protein] C-acyltransferase (decarboxylating), EC 2.3.1.179, 2.3.1.41
   H+ + Butyryl-ACP + Malonyl-acyl-carrierprotein- → CO2 + 3-Oxohexanoyl-[acp] + ACP  (cytosol)
   Genes: KMAKEL_15470 or KMAKEL_15480 or KMAKEL_19540 or KMAKEL_19550 or KMAKEL_19555
   KEGG R04952; MetaNetX MNXR109245

9. Tetradecanoyl-[acyl-carrier protein]:malonyl-CoA C-acyltransferase(decarboxylating, oxoacyl- and enoyl-reducing), EC 2.3.1.86
   H+ + NADH + (2E)-Tetradecenoyl-[acp] → NAD + Myristoyl-ACP  (cytosol)
   Genes: KMAKEL_15470 or KMAKEL_19540
   KEGG R04966; MetaNetX MNXR109255

10. Tetradecanoyl-[acyl-carrier protein]:malonyl-[acyl-carrier-protein] C-acyltransferase (decarboxylating), EC 2.3.1.179, 2.3.1.41
   H+ + Myristoyl-ACP + Malonyl-acyl-carrierprotein- → CO2 + 3-oxohexadecanoyl-acp + ACP  (cytosol)
   Genes: KMAKEL_15470 or KMAKEL_15480 or KMAKEL_19540 or KMAKEL_19550 or KMAKEL_19555
   KEGG R04968; MetaNetX MNXR109257

11. Dodecanoyl-[acyl-carrier protein]:malonyl-CoA C-acyltransferase(decarboxylating, oxoacyl- and enoyl-reducing), EC 2.3.1.86
   H+ + NADH + (2E)-Dodecenoyl-[acp] → NAD + Dodecanoyl-ACP  (cytosol)
   Genes: KMAKEL_15470 or KMAKEL_19540
   KEGG R04724; MetaNetX MNXR109080

12. dodecanoyl-[acyl-carrier-protein]:malonyl-[acyl-carrier-protein] C-acyltransferase (decarboxylating), EC 2.3.1.179, 2.3.1.41
   H+ + Dodecanoyl-ACP + Malonyl-acyl-carrierprotein- → CO2 + 3-oxotetradecanoyl-acp + ACP  (cytosol)
   Genes: KMAKEL_15470 or KMAKEL_15480 or KMAKEL_19540 or KMAKEL_19550 or KMAKEL_19555
   KEGG R04726; MetaNetX MNXR109082

13. Octanoyl-[acyl-carrier protein]:malonyl-CoA C-acyltransferase(decarboxylating, oxoacyl- and enoyl-reducing), EC 2.3.1.86
   H+ + NADH + (2E)-Octenoyl-[acp] → NAD + Octanoyl-ACP  (cytosol)
   Genes: KMAKEL_15470 or KMAKEL_19540
   KEGG R04958; MetaNetX MNXR109249

14. Octanoyl-[acyl-carrier protein]:malonyl-[acyl-carrier-protein] C-acyltransferase (decarboxylating), EC 2.3.1.179, 2.3.1.41
   H+ + Octanoyl-ACP + Malonyl-acyl-carrierprotein- → CO2 + 3-oxodecanoyl-acp + ACP  (cytosol)
   Genes: KMAKEL_15470 or KMAKEL_15480 or KMAKEL_19540 or KMAKEL_19550 or KMAKEL_19555
   KEGG R04960; MetaNetX MNXR109251

15. Hexanoyl-[acyl-carrier protein]:malonyl-CoA C-acyltransferase(decarboxylating, oxoacyl- and enoyl-reducing), EC 2.3.1.86
   H+ + NADH + (2E)-Hexenoyl-[acp] → NAD + Hexanoyl-ACP  (cytosol)
   Genes: KMAKEL_15470 or KMAKEL_19540
   KEGG R04955; MetaNetX MNXR109246

16. hexanoyl-[acyl-carrier protein]:malonyl-[acyl-carrier-protein] C-acyltransferase (decarboxylating), EC 2.3.1.179, 2.3.1.41
   H+ + Hexanoyl-ACP + Malonyl-acyl-carrierprotein- → CO2 + 3-oxooctanoyl-acp + ACP  (cytosol)
   Genes: KMAKEL_15470 or KMAKEL_15480 or KMAKEL_19540 or KMAKEL_19550 or KMAKEL_19555
   KEGG R04957; MetaNetX MNXR109248

17. Decanoyl-[acyl-carrier protein]:malonyl-CoA C-acyltransferase(decarboxylating, oxoacyl- and enoyl-reducing), EC 2.3.1.86
   H+ + NADH + (2E)-Decenoyl-[acp] → NAD + Decanoyl-ACP  (cytosol)
   Genes: KMAKEL_15470 or KMAKEL_19540
   KEGG R04961; MetaNetX MNXR109252

18. Decanoyl-[acyl-carrier protein]:malonyl-[acyl-carrier-protein] C-acyltransferase (decarboxylating), EC 2.3.1.179, 2.3.1.41
   H+ + Decanoyl-ACP + Malonyl-acyl-carrierprotein- → CO2 + 3-oxododecanoyl-acp + ACP  (cytosol)
   Genes: KMAKEL_15470 or KMAKEL_15480 or KMAKEL_19540 or KMAKEL_19550 or KMAKEL_19555
   KEGG R04963; MetaNetX MNXR109254

19. Hexadecanoyl-[acyl-carrier protein]:malonyl-CoA C-acyltransferase(decarboxylating, oxoacyl- and enoyl-reducing), EC 2.3.1.86
   H+ + NADH + (2E)-Hexadecenoyl-[acp] → NAD + hexadecanoyl-acp  (cytosol)
   Genes: KMAKEL_15470 or KMAKEL_19540
   KEGG R04969; MetaNetX MNXR109258

20. Acyl-[acyl-carrier-protein]:malonyl-[acyl-carrier-protein] C-acyltransferase (decarboxylating), EC 2.3.1.179, 2.3.1.41
   H+ + Malonyl-acyl-carrierprotein- + Acetyl-ACP → CO2 + Acetoacetyl-ACP + ACP  (cytosol)
   Genes: KMAKEL_15470 or KMAKEL_15480 or KMAKEL_19540 or KMAKEL_19550 or KMAKEL_19555
   KEGG R04355; MetaNetX MNXR100912

21. Tetradecanoyl-[acyl-carrier protein]:malonyl-CoA C-acyltransferase(decarboxylating, oxoacyl- and enoyl-reducing and thioester-hydrolysing), EC 2.3.1.86, 2.3.1.85
   H+ + NADPH + (2E)-Tetradecenoyl-[acp] → NADP + Myristoyl-ACP  (cytosol)
   Genes: KMAKEL_15470 or KMAKEL_19540
   KEGG R04967; MetaNetX MNXR109256

22. Octanoyl-[acyl-carrier protein]:malonyl-CoA C-acyltransferase(decarboxylating, oxoacyl- and enoyl-reducing and thioester-hydrolysing), EC 2.3.1.86, 2.3.1.85
   H+ + NADPH + (2E)-Octenoyl-[acp] → NADP + Octanoyl-ACP  (cytosol)
   Genes: KMAKEL_15470 or KMAKEL_19540
   KEGG R04959; MetaNetX MNXR109250

23. Hexadecanoyl-[acyl-carrier protein:malonyl-CoA C-acyltransferase(decarboxylating, oxoacyl- and enoyl-reducing and thioester-hydrolysing), EC 2.3.1.86, 2.3.1.85
   H+ + NADPH + (2E)-Hexadecenoyl-[acp] → NADP + hexadecanoyl-acp  (cytosol)
   Genes: KMAKEL_15470 or KMAKEL_19540
   KEGG R04970; MetaNetX MNXR109259

24. Dodecanoyl-[acyl-carrier protein]: malonyl-CoA C-acyltransferase(decarboxylating, oxoacyl- and enoyl-reducing and thioester-hydrolysing), EC 2.3.1.86, 2.3.1.85
   H+ + NADPH + (2E)-Dodecenoyl-[acp] → NADP + Dodecanoyl-ACP  (cytosol)
   Genes: KMAKEL_15470 or KMAKEL_19540
   KEGG R04725; MetaNetX MNXR109081

25. Decanoyl-[acyl-carrier protein]:malonyl-CoA C-acyltransferase(decarboxylating, oxoacyl- and enoyl-reducing and thioester-hydrolysing), EC 2.3.1.86, 2.3.1.85
   H+ + NADPH + (2E)-Decenoyl-[acp] → NADP + Decanoyl-ACP  (cytosol)
   Genes: KMAKEL_15470 or KMAKEL_19540
   KEGG R04962; MetaNetX MNXR109253

26. Hexanoyl-[acyl-carrier protein]:oxoacyl- and enoyl-reducing and thioester-hydrolysing), EC 2.3.1.86, 2.3.1.85
   H+ + NADPH + (2E)-Hexenoyl-[acp] → NADP + Hexanoyl-ACP  (cytosol)
   Genes: KMAKEL_15470 or KMAKEL_19540
   KEGG R04956; MetaNetX MNXR109247

27. acyl-[acyl-carrier-protein]:NAD+ oxidoreductase, EC 1.3.1.9
   H+ + NADH + trans-2,3-Dehydroacyl-[acyl-carrier protein] → NAD + Acyl-[acyl-carrier protein]  (cytosol)
   KEGG R01403; MetaNetX MNXR106970

28. rxn07579, EC 1.3.1.9
   H+ + NADH + (2E)-Octadecenoyl-[acp] → NAD + Stearoyl-[acyl-carrier protein]  (cytosol)
   KEGG R07765; MetaNetX MNXR111353

29. enoyl-[acyl-carrier-protein] reductase (NADH) (n-C12:1), EC 1.3.1.9
   H+ + NADH + trans-3-cis-5-dodecenoyl-[acyl-carrier protein] ⇌ NAD + cis-dodec-5-enoyl-[acyl-carrier protein]  (cytosol)

30. enoyl-[acyl-carrier-protein] reductase (NADH) (n-C14:1), EC 1.3.1.9
   H+ + NADH + trans-3-cis-7-myristoleoyl-[acyl-carrier protein] ⇌ NAD + Tetradecenoyl-ACP  (cytosol)

31. trans hexadecenoyl-[acp] reductase, EC 1.3.1.9
   H+ + NADH + (2E)-Hexadecenoyl-[acp] → NAD + Palmitoyl-ACP  (cytosol)

32. enoyl-[acyl-carrier-protein] reductase (NADH) (n-C16:1), EC 1.3.1.9
   H+ + NADH + trans-3-cis-9-palmitoleoyl-[acyl-carrier protein] ⇌ NAD + Hexadecenoyl-ACP  (cytosol)

33. enoyl-[acyl-carrier-protein] reductase (NADH) (n-C18:1), EC 1.3.1.9
   H+ + NADH + trans-3-cis-11-vacceoyl-[acyl-carrier protein] ⇌ NAD + Octadecenoyl-ACP  (cytosol)